Valine, leucine and isoleucine biosynthesis in Mycobacterium indicus pranii MTCC 9506
Subsystem of Path2Models BMID000000142069, a genome-scale metabolic model of Mycobacterium indicus pranii MTCC 9506. It holds 24 reactions and 16 genes.
The model assigns no subsystems; reactions are grouped by the KEGG pathway of their KEGG reaction, so a group may be only a fragment of its pathway. Arrows are two-way because the pipeline did not curate directions.

- H2O + citraconate(2-) <-> D-erythro-3-methylmalate(2-) in the intracellular. R03898 (EC 4.2.1.35), encoded by MIP_05531 or MIP_05532. KEGG R03898.
- NADH(2-) + CO(2) + 2-oxobutanoate <-> D-erythro-3-methylmalate(2-) + NAD(+) in the intracellular. (2R,3S)-3-methylmalate:NAD+ oxidoreductase (EC 1.1.1.85, 1.1.1.n5), encoded by MIP_05543. KEGG R00994.
- H(+) + NADH(2-) + (2S)-2-isopropyl-3-oxosuccinate(2-) <-> NAD(+) + (2R,3S)-3-isopropylmalate(2-) in the intracellular. 3-Isopropylmalate:NAD+ oxidoreductase (EC 1.1.1.85), encoded by MIP_05543. KEGG R04426.
- (2R,3S)-3-isopropylmalate(2-) <-> 2-isopropylmaleate(2-) + H2O in the intracellular. 3-Isopropylmalate hydro-lyase (EC 4.2.1.33), encoded by MIP_05531 or MIP_05532. KEGG R04001.
- (2S)-2-isopropylmalate(2-) <-> 2-isopropylmaleate(2-) + H2O in the intracellular. 2-Isopropylmalate hydro-lyase (EC 4.2.1.33), encoded by MIP_05531 or MIP_05532. KEGG R03968.
- H(+) + NADH(2-) + NH4(+) + 4-methyl-2-oxopentanoate <-> L-leucine zwitterion + H2O + NAD(+) in the intracellular. L-leucine:NAD+ oxidoreductase (deaminating) (EC 1.4.1.9), encoded by MIP_03159. KEGG R01088.
- 4-methyl-2-oxopentanoate + L-glutamate <-> L-leucine zwitterion + 2-oxoglutarate in the intracellular. L-Leucine:2-oxoglutarate aminotransferase (EC 2.6.1.42, 2.6.1.6, 2.6.1.67), encoded by MIP_03159. KEGG R01090.
- 3-methyl-2-oxobutanoate + L-glutamate <-> L-valine zwitterion + 2-oxoglutarate in the intracellular. L-Valine:2-oxoglutarate aminotransferase (EC 2.6.1.42, 2.6.1.6), encoded by MIP_03159 or MIP_07145. KEGG R01214.
- 2-oxoglutarate + L-isoleucine zwitterion <-> (S)-3-methyl-2-oxovalerate + L-glutamate in the intracellular. L-Isoleucine:2-oxoglutarate aminotransferase (EC 2.6.1.42, 2.6.1.67), encoded by MIP_03159. KEGG R02199.
- H2O + (S)-3-methyl-2-oxovalerate <-> (2R,3R)-2,3-dihydroxy-3-methylpentanoate in the intracellular. (R)-2,3-Dihydroxy-3-methylpentanoate hydro-lyase (EC 4.2.1.9), encoded by MIP_07430. KEGG R05070.
- H(+) + (R)-3-hydroxy-3-methyl-2-oxopentanoate + NADPH <-> (2R,3R)-2,3-dihydroxy-3-methylpentanoate + NADP(+) in the intracellular. (R)-2,3-Dihydroxy-3-methylpentanoate:NADP+ oxidoreductase (isomerizing) (EC 1.1.1.86), encoded by MIP_05552. KEGG R05068.
- H(+) + 3-hydroxy-3-methyl-2-oxobutanoate + NADPH <-> NADP(+) + 2,3-dihydroxy-3-methylbutanoate in the intracellular. (R)-2,3-Dihydroxy-3-methylbutanoate:NADP+ oxidoreductase (isomerizing) (EC 1.1.1.86), encoded by MIP_05552. KEGG R04440.
- 2,3-dihydroxy-3-methylbutanoate <-> H2O + 3-methyl-2-oxobutanoate in the intracellular. 2,3-Dihydroxy-3-methylbutanoate hydro-lyase (EC 4.2.1.9), encoded by MIP_07430. KEGG R01209, R04441.
- H2O + acetyl-CoA(4-) + 3-methyl-2-oxobutanoate <-> H(+) + CoA + (2S)-2-isopropylmalate(2-) in the intracellular. acetyl-CoA:3-methyl-2-oxobutanoate C-acetyltransferase (thioester-hydrolysing, carboxymethyl-forming) (EC 2.3.3.13, 4.1.3.12), encoded by MIP_00721. KEGG R01213.
- 3-methyl-2-oxobutanoate + L-alanine zwitterion <-> L-valine zwitterion + pyruvate in the intracellular. L-Valine:pyruvate aminotransferase (EC 2.6.1.66), encoded by MIP_07145 or MIP_03159. KEGG R01215.
- H(+) + 2-oxobutanoate + pyruvate <-> (S)-2-hydroxy-2-ethyl-3-oxobutanoate + CO(2) in the intracellular. pyruvate:2-oxobutanoate acetaldehydetransferase (decarboxylating) (EC 2.2.1.6, 4.1.3.18), encoded by MIP_01018 or MIP_03909 or MIP_05485 or MIP_05553 or MIP_05555 or MIP_06481 or MIP_07330. KEGG R08648.
- (S)-2-hydroxy-2-ethyl-3-oxobutanoate <-> (R)-3-hydroxy-3-methyl-2-oxopentanoate in the intracellular. (S)-2-Aceto-2-hydroxybutanoate:NADP+ oxidoreductase (isomerizing) (EC 1.1.1.86, 5.4.99.3), encoded by MIP_05552. KEGG R05069.
- H(+) + 2 pyruvate <-> CO(2) + 2-acetyllactate in the intracellular. pyruvate:pyruvate acetaldehydetransferase (decarboxylating) (EC 2.2.1.6, 4.1.3.18), encoded by MIP_01018 or MIP_03909 or MIP_05485 or MIP_05553 or MIP_05555 or MIP_06481 or MIP_07330. KEGG R00006, R00226.
- 3-hydroxy-3-methyl-2-oxobutanoate <-> 2-acetyllactate in the intracellular. 2-Acetolactate methylmutase (EC 1.1.1.86, 5.4.99.3), encoded by MIP_05552. KEGG R03052, R05071.
- H(+) + (2S)-2-isopropyl-3-oxosuccinate(2-) <-> CO(2) + 4-methyl-2-oxopentanoate in the intracellular. R01652 (EC 1.1.1.85), encoded by MIP_05543. KEGG R01652.
- H(+) + NADH(2-) + NH4(+) + 3-methyl-2-oxobutanoate <-> L-valine zwitterion + H2O + NAD(+) in the intracellular. L-Valine:NAD+ oxidoreductase(deaminating) (EC 1.4.1.23, 1.4.1.9), encoded by MIP_03159 or MIP_07145. KEGG R01434.
- H2O + L-isoleucine zwitterion + NAD(+) <-> H(+) + NADH(2-) + NH4(+) + (S)-3-methyl-2-oxovalerate in the intracellular. L-Isoleucine:NAD+ oxidoreductase(deaminating) (EC 1.4.1.9), encoded by MIP_03159. KEGG R02196.
- NH4(+) + 2-oxobutanoate <-> L-threonine zwitterion in the intracellular. L-threonine ammonia-lyase (2-oxobutanoate-forming) (EC 4.3.1.19), encoded by MIP_04523. KEGG R00996.
- H2O + citraconate(2-) <-> D-citramalate(2-) in the intracellular. (R)-2-Methylmalate hydro-lyase (EC 4.2.1.35), encoded by MIP_05531 or MIP_05532. KEGG R03896.